Sulfur metabolism in an organism or community that the file does not name
Subsystem of SRR9206349.asm1 (Gibbons-Lab/2021_microbiome_course_data), a genome-scale metabolic model of an organism or community that the file does not name. It holds 3 reactions and 3 genes.
The model file names no subsystems; reactions are grouped by the subsystem or pathway that their identifiers have in BiGG, VMH, KEGG or MetaCyc, so a group may be only a fragment of its pathway.

1. Adenosine 5'-phosphosulfate reductase; (APSR), EC 1.8.4.10
   Adenosine 5'-phosphosulfate + Reduced thioredoxin -> AMP + 2 H+ + Sulfite + Oxidized thioredoxin  (cytosol)
   Genes: k141_69_143 or k141_80_20

2. Metanesulfonate reductase  NADPH2 (MSULR), EC 1.8.2.2
   Methanethiol + 3 H2O + 3 Nicotinamide adenine dinucleotide phosphate <-> 4 H+ + Methanesulfonate + 3 Nicotinamide adenine dinucleotide phosphate - reduced  (cytosol)

3. Sulfite reductase (menaquinol) periplasmic (SULR2pp)
   2 H+ [periplasm] + 3 Menaquinol 8 [cytosol] + Sulfite [periplasm] -> 3 H2O [periplasm] + Hydrogen sulfide [periplasm] + 3 Menaquinone 8 [cytosol]
   Genes: k141_137_5

Genes: k141_69_143, k141_80_20, k141_137_5